Retinol metabolism in Sulfolobus islandicus (strain L.D.8.5 / Lassen #2)
Subsystem of Path2Models BMID000000140850, a genome-scale metabolic model of Sulfolobus islandicus (strain L.D.8.5 / Lassen #2). It holds 2 reactions and 2 genes.
The model assigns no subsystems; reactions are grouped by the KEGG pathway of their KEGG reaction, so a group may be only a fragment of its pathway. Arrows are two-way because the pipeline did not curate directions.

1. retinol:NAD+ oxidoreductase (MNXR4592_i), EC 1.1.1.1, 1.1.1.105
   H(+) + NADH(2-) + retinal ⇌ all-trans-retinol + NAD(+)  (intracellular)
   Genes: LD85_0423 or LD85_0979

2. retinol: NADP+ oxidoreductase (MNXR4593_i), EC 1.1.1.-, 1.1.1.105, 1.1.1.300
   H(+) + retinal + NADPH ⇌ all-trans-retinol + NADP(+)  (intracellular)
   Genes: LD85_0423 or LD85_0979

Genes: LD85_0423, LD85_0979